Methane metabolism in an organism or community that the file does not name
Subsystem of bin42.fa_assembly.RAST.mdl (vicru93/Community-scale-metabolic-modelling-in-AD), a genome-scale metabolic model of an organism or community that the file does not name. It holds 3 reactions and 6 genes.
The model file names no subsystems; reactions are grouped by the subsystem or pathway that their identifiers have in BiGG, VMH, KEGG or MetaCyc, so a group may be only a fragment of its pathway.

1. D-fructose-1,6-bisphosphate D-glyceraldehyde-3-phosphate-lyase (glycerone-phosphate-forming) (rxn00786_c0), EC 4.1.2.13
   D-fructose-1,6-bisphosphate <=> Glycerone-phosphate + Glyceraldehyde3-phosphate  (cytosol)
   Genes: (bin42.fa_assembly.RAST.CDS.1170_mRNA and bin42.fa_assembly.RAST.CDS.1170 and bin42.fa_assembly.RAST.CDS.98_mRNA and bin42.fa_assembly.RAST.CDS.98) or (bin42.fa_assembly.RAST.CDS.585_mRNA and bin42.fa_assembly.RAST.CDS.585)

2. S-(hydroxymethyl)glutathione synthase (rxn04791_c0), EC 4.4.1.22
   GSH + Formaldehyde <=> S-(Hydroxymethyl)glutathione  (cytosol)

3. D-Fructose-1,6-bisphosphate 1-phosphohydrolase (rxn00549_c0), EC 3.1.3.11
   H2O + D-fructose-1,6-bisphosphate => Phosphate + D-fructose-6-phosphate  (cytosol)

Genes: bin42.fa_assembly.RAST.CDS.1170_mRNA, bin42.fa_assembly.RAST.CDS.1170, bin42.fa_assembly.RAST.CDS.98_mRNA, bin42.fa_assembly.RAST.CDS.98, bin42.fa_assembly.RAST.CDS.585_mRNA, bin42.fa_assembly.RAST.CDS.585